1033741.6 (emmamglass/ProbioticsAndWomensHealth): Glycerolipid metabolism
Organism: Microvirga massiliensis
10 reactions and 19 genes.
The model file names no subsystems; reactions are grouped by the subsystem or pathway that their identifiers have in BiGG, VMH, KEGG or MetaCyc, so a group may be only a fragment of its pathway.
Gene identifiers with a prefix, such as moc:BB934_10685, appear to be sequence matches in KEGG and can belong to other species.

- D-Glyceraldehyde + H2O + NAD -> Glycerate + NADH + 2 H+ in the cytosol. D-Glyceraldehyde:Nad+ Oxidoreductase (EC 1.2.1.3), encoded by moc:BB934_10685 or ctt:CtCNB1_3907 or eah:FA04_26220 or pstg:E8M01_32790 or arm:ART_3676 or cyi:CBM981_1740 or mico:GDR74_08010 or bof:FQV39_23310.
- Triglyceride + H2O <-> 1,2-Diacyl-sn-glycerol + H+ + Fatty acid in the cytosol. Triacylglycerol acylhydrolase (EC 3.1.1.3), encoded by rhf:EUB48_05585.
- CoA + Triglyceride <-> 1,2-Diacyl-sn-glycerol + Acyl-CoA in the cytosol. Acyl-Coa:1,2-Diacyl-Sn-Glycerol O-Acyltransferase (EC 2.3.1.20), encoded by noa:BKM31_25620.
- 1,2-Diacyl-sn-glycerol + H2O <-> Glyceride + Carboxylic acid + H+ in the cytosol. Diacylglycerol Acylhydrolase (EC 3.1.1.3, 3.1.1.79), encoded by rhf:EUB48_05585.
- H2O + Glyceride <-> Carboxylic acid + H+ + Glycerol in the cytosol. Monoacylglycerol Acylhydrolase (EC 3.1.1.23, 3.1.1.79), encoded by ptx:ABW99_11050 or pox:MB84_26180.
- ATP + Glycerol <-> ADP + H+ + Glycerol-3-phosphate in the cytosol. ATP:glycerol 3-phosphotransferase (EC 2.7.1.30), encoded by mico:GDR74_06710.
- Glycerol-3-phosphate + H2O -> Glycerol + Phosphate in the cytosol. Sn-Glycerol-3-Phosphate Phosphohydrolase (EC 3.1.3.21), encoded by acij:JS278_01388.
- UDP-glucose + 1,2-Diacyl-sn-glycerol <-> Glcbeta1->3acyl2Gro + UDP in the cytosol. UDPglucose:1,2-diacylglycerol 3-D-glucosyltransferase (EC 2.4.1.157, 2.4.1.336), encoded by tvn:NIES2134_117790 or mko:MKLM6_1824.
- UDP-glucose + Glcbeta1->3acyl2Gro <-> Diglucosyl-diacylglycerol + UDP in the cytosol. Diglucosyl diacylglycerol synthase (EC 2.4.1.-, 2.4.1.315), encoded by mko:MKLM6_1824.
- ATP + 1,2-Diacyl-sn-glycerol <-> ADP + H+ + 1,2-diacyl-sn-glycerol 3-phosphate in the cytosol. ATP:1,2-diacylglycerol 3-phosphotransferase (EC 2.7.1.107), encoded by bcn:Bcen_1660 or salm:D0Y50_08745 or moc:BB934_16985.

Genes: moc:BB934_10685, ctt:CtCNB1_3907, eah:FA04_26220, pstg:E8M01_32790, arm:ART_3676, cyi:CBM981_1740, mico:GDR74_08010, bof:FQV39_23310, rhf:EUB48_05585, tvn:NIES2134_117790, mko:MKLM6_1824, bcn:Bcen_1660, salm:D0Y50_08745, moc:BB934_16985, acij:JS278_01388, ptx:ABW99_11050, pox:MB84_26180, mico:GDR74_06710, noa:BKM31_25620